KBase model GCF_000217795.1: Lysine degradation
Organism: Thermodesulfatator indicus DSM 15286
3 reactions and 2 genes.
The model file names no subsystems; reactions are grouped by the subsystem or pathway that their identifiers have in BiGG, VMH, KEGG or MetaCyc, so a group may be only a fragment of its pathway.

- 2-Oxo-6-aminocaproate -> H2O + H+ + delta1-Piperideine-2-carboxylate in the cytosol. 6-Amino-2-oxohexanoate cyclation, no gene assigned. KEGG R04175.
- L-Lysine <-> L-beta-Lysine in the cytosol. L-Lysine 2,3-aminomutase (EC 5.4.3.2), encoded by THEIN_RS10505. KEGG R00461.
- NADH + H+ + Crotonyl-CoA -> NAD + Butyryl-CoA in the cytosol. Butanoyl-CoA:(acceptor) 2,3-oxidoreductase (EC 1.3.1.44, 1.3.8.1), encoded by THEIN_RS01875. KEGG R01171.